One subsystem of bin42.fa_assembly.RAST.mdl (vicru93/Community-scale-metabolic-modelling-in-AD), a genome-scale metabolic model of an organism or community that the file does not name: 55 reactions and 79 genes.
The model file names no subsystems; reactions are grouped by the subsystem or pathway that their identifiers have in BiGG, VMH, KEGG or MetaCyc, so a group may be only a fragment of its pathway.

1. 2'-Deoxycytidine 5'-monophosphate phosphohydrolase, EC 3.1.3.5, 3.1.3.-
   H2O + dCMP -> Phosphate + Deoxycytidine  (cytosol)
   Genes: (bin42.fa_assembly.RAST.CDS.99 and bin42.fa_assembly.RAST.CDS.99_mRNA) or (bin42.fa_assembly.RAST.CDS.1596_mRNA and bin42.fa_assembly.RAST.CDS.1596)
   Rhea 29366, 29364; KEGG R01664; MetaNetX MNXR102033

2. Deoxycytidine aminohydrolase, EC 3.5.4.5, 3.5.4.14
   H2O + H+ + Deoxycytidine -> NH3 + Deoxyuridine  (cytosol)
   Genes: bin42.fa_assembly.RAST.CDS.1244 and bin42.fa_assembly.RAST.CDS.1244_mRNA
   Rhea 13434, 13436; KEGG R02485; MetaNetX MNXR97207

3. ATP:deoxyuridine 5'-phosphotransferase, EC 2.7.1.21
   ATP + Deoxyuridine -> ADP + H+ + dUMP  (cytosol)
   Genes: bin42.fa_assembly.RAST.CDS.348_mRNA and bin42.fa_assembly.RAST.CDS.348
   Rhea 28207, 28209; KEGG R02099; MetaNetX MNXR97817

4. ATP:dUMP phosphotransferase, EC 2.7.4.9, 2.7.4.4
   ATP + H+ + dUMP <-> ADP + dUDP  (cytosol)
   Genes: bin42.fa_assembly.RAST.CDS.807 and bin42.fa_assembly.RAST.CDS.807_mRNA
   Rhea 30658, 30656; KEGG R02098; MetaNetX MNXR105160

5. dUTP:cytidine 5'-phosphotransferase, EC 2.7.1.48
   dUTP + Cytidine <-> CMP + H+ + dUDP  (cytosol)
   Genes: (bin42.fa_assembly.RAST.CDS.143 and bin42.fa_assembly.RAST.CDS.143_mRNA) or (bin42.fa_assembly.RAST.CDS.1126_mRNA and bin42.fa_assembly.RAST.CDS.1126)
   KEGG R02372; MetaNetX MNXR97821

6. dUTP:uridine 5'-phosphotransferase, EC 2.7.1.48
   Uridine + dUTP <-> H+ + UMP + dUDP  (cytosol)
   Genes: (bin42.fa_assembly.RAST.CDS.143 and bin42.fa_assembly.RAST.CDS.143_mRNA) or (bin42.fa_assembly.RAST.CDS.1126_mRNA and bin42.fa_assembly.RAST.CDS.1126)
   KEGG R02332; MetaNetX MNXR97823

7. dATP:uridine 5'-phosphotransferase, EC 2.7.1.48
   dATP + Uridine <-> H+ + UMP + dADP  (cytosol)
   Genes: (bin42.fa_assembly.RAST.CDS.143 and bin42.fa_assembly.RAST.CDS.143_mRNA) or (bin42.fa_assembly.RAST.CDS.1126_mRNA and bin42.fa_assembly.RAST.CDS.1126)
   KEGG R01549; MetaNetX MNXR97177

8. Uridine 5'-monophosphate phosphohydrolase, EC 3.1.3.5
   H2O + UMP -> Phosphate + Uridine  (cytosol)
   Genes: (bin42.fa_assembly.RAST.CDS.99 and bin42.fa_assembly.RAST.CDS.99_mRNA) or (bin42.fa_assembly.RAST.CDS.1596_mRNA and bin42.fa_assembly.RAST.CDS.1596)
   Rhea 29362; KEGG R00963; MetaNetX MNXR102032

9. dTTP:uridine 5'-phosphotransferase, EC 2.7.1.48
   Uridine + TTP -> H+ + UMP + dTDP  (cytosol)
   Genes: (bin42.fa_assembly.RAST.CDS.143 and bin42.fa_assembly.RAST.CDS.143_mRNA) or (bin42.fa_assembly.RAST.CDS.1126_mRNA and bin42.fa_assembly.RAST.CDS.1126)
   KEGG R02097; MetaNetX MNXR97811, MNXR141920

10. dGTP:uridine 5'-phosphotransferase, EC 2.7.1.48
   dGTP + Uridine <-> H+ + UMP + dGDP  (cytosol)
   Genes: (bin42.fa_assembly.RAST.CDS.143 and bin42.fa_assembly.RAST.CDS.143_mRNA) or (bin42.fa_assembly.RAST.CDS.1126_mRNA and bin42.fa_assembly.RAST.CDS.1126)
   KEGG R01880; MetaNetX MNXR97351

11. ATP:UMP phosphotransferase, EC 2.7.4.14, 2.7.4.4, 2.7.4.22
   ATP + H+ + UMP <-> ADP + UDP  (cytosol)
   Genes: bin42.fa_assembly.RAST.CDS.475
   Rhea 24401, 24403; KEGG R00158; MetaNetX MNXR105118

12. dCTP:uridine 5'-phosphotransferase, EC 2.7.1.48
   Uridine + dCTP <-> H+ + UMP + dCDP  (cytosol)
   Genes: (bin42.fa_assembly.RAST.CDS.143 and bin42.fa_assembly.RAST.CDS.143_mRNA) or (bin42.fa_assembly.RAST.CDS.1126_mRNA and bin42.fa_assembly.RAST.CDS.1126)
   KEGG R02327; MetaNetX MNXR97206

13. ITP:uridine 5'-phosphotransferase, EC 2.7.1.48
   ITP + Uridine <-> H+ + IDP + UMP  (cytosol)
   Genes: bin42.fa_assembly.RAST.CDS.143 and bin42.fa_assembly.RAST.CDS.143_mRNA
   KEGG R00970; MetaNetX MNXR105164

14. ITP:cytidine 5'-phosphotransferase, EC 2.7.1.48
   ITP + Cytidine <-> CMP + H+ + IDP  (cytosol)
   Genes: bin42.fa_assembly.RAST.CDS.143 and bin42.fa_assembly.RAST.CDS.143_mRNA
   KEGG R00962; MetaNetX MNXR100885

15. dCTP:cytidine 5'-phosphotransferase, EC 2.7.1.48
   dCTP + Cytidine <-> CMP + H+ + dCDP  (cytosol)
   Genes: (bin42.fa_assembly.RAST.CDS.143 and bin42.fa_assembly.RAST.CDS.143_mRNA) or (bin42.fa_assembly.RAST.CDS.1126_mRNA and bin42.fa_assembly.RAST.CDS.1126)
   KEGG R02371; MetaNetX MNXR97200

16. dGTP:cytidine 5'-phosphotransferase, EC 2.7.1.48
   dGTP + Cytidine <-> CMP + H+ + dGDP  (cytosol)
   Genes: (bin42.fa_assembly.RAST.CDS.143 and bin42.fa_assembly.RAST.CDS.143_mRNA) or (bin42.fa_assembly.RAST.CDS.1126_mRNA and bin42.fa_assembly.RAST.CDS.1126)
   KEGG R02091; MetaNetX MNXR97326

17. ATP:dTMP phosphotransferase, EC 2.7.4.12, 2.7.4.13, 2.7.4.9
   ATP + H+ + dTMP <-> ADP + dTDP  (cytosol)
   Genes: bin42.fa_assembly.RAST.CDS.807 and bin42.fa_assembly.RAST.CDS.807_mRNA
   Rhea 13520, 13518; KEGG R02094; MetaNetX MNXR97804

18. ATP:dTDP phosphotransferase, EC 2.7.4.6
   ATP + dTDP -> ADP + TTP  (cytosol)
   Rhea 27683, 27685; KEGG R02093; MetaNetX MNXR101937, MNXR141917

19. dTTP:cytidine 5'-phosphotransferase, EC 2.7.1.48
   TTP + Cytidine -> CMP + H+ + dTDP  (cytosol)
   Genes: (bin42.fa_assembly.RAST.CDS.143 and bin42.fa_assembly.RAST.CDS.143_mRNA) or (bin42.fa_assembly.RAST.CDS.1126_mRNA and bin42.fa_assembly.RAST.CDS.1126)
   KEGG R02096; MetaNetX MNXR141919, MNXR97808

20. UTP:uridine 5'-phosphotransferase, EC 2.7.1.48
   UTP + Uridine -> UDP + H+ + UMP  (cytosol)
   Genes: (bin42.fa_assembly.RAST.CDS.143 and bin42.fa_assembly.RAST.CDS.143_mRNA) or (bin42.fa_assembly.RAST.CDS.1126_mRNA and bin42.fa_assembly.RAST.CDS.1126)
   KEGG R00967; MetaNetX MNXR105177

21. Uridine:phosphate alpha-D-ribosyltransferase, EC 2.4.2.2, 2.4.2.3
   Phosphate + Uridine <-> Uracil + Ribose 1-phosphate  (cytosol)
   Genes: (bin42.fa_assembly.RAST.CDS.1274_mRNA and bin42.fa_assembly.RAST.CDS.1274) or (bin42.fa_assembly.RAST.CDS.820_mRNA and bin42.fa_assembly.RAST.CDS.820 and bin42.fa_assembly.RAST.CDS.646 and bin42.fa_assembly.RAST.CDS.819_mRNA and bin42.fa_assembly.RAST.CDS.646_mRNA and bin42.fa_assembly.RAST.CDS.819)
   Rhea 24391; KEGG R01876; MetaNetX MNXR103377

22. uracil hydro-lyase (adding D-ribose 5-phosphate;pseudouridine-5'-phosphate-forming), EC 3.2.-.-, 4.2.1.70
   Uracil + ribose-5-phosphate -> H2O + Pseudouridine 5'-phosphate  (cytosol)
   Genes: (bin42.fa_assembly.RAST.CDS.760 and bin42.fa_assembly.RAST.CDS.760_mRNA) or bin42.fa_assembly.RAST.CDS.1403 or (bin42.fa_assembly.RAST.CDS.1127_mRNA and bin42.fa_assembly.RAST.CDS.1127)
   Rhea 18340; KEGG R01055; MetaNetX MNXR106808

23. UMP:diphosphate phospho-alpha-D-ribosyltransferase, EC 2.4.2.9
   Uracil + PRPP -> PPi + H+ + UMP  (cytosol)
   Genes: bin42.fa_assembly.RAST.CDS.248 and bin42.fa_assembly.RAST.CDS.248_mRNA
   Rhea 13020; KEGG R00966; MetaNetX MNXR105142

24. deoxyuridine:orthophosphate 2-deoxy-D-ribosyltransferase, EC 2.4.2.1, 2.4.2.23, 2.4.2.3, 2.4.2.4
   Phosphate + Deoxyuridine <-> Uracil + deoxyribose-1-phosphate  (cytosol)
   Genes: (bin42.fa_assembly.RAST.CDS.319_mRNA and bin42.fa_assembly.RAST.CDS.1273_mRNA and bin42.fa_assembly.RAST.CDS.1273 and bin42.fa_assembly.RAST.CDS.319) or (bin42.fa_assembly.RAST.CDS.1274_mRNA and bin42.fa_assembly.RAST.CDS.1274)
   Rhea 22827; KEGG R02484; MetaNetX MNXR97818, MNXR138258

25. thymidine:phosphate deoxy-alpha-D-ribosyltransferase, EC 2.4.2.2, 2.4.2.4
   Phosphate + Thymidine <-> Thymine + deoxyribose-1-phosphate  (cytosol)
   Genes: bin42.fa_assembly.RAST.CDS.1274_mRNA and bin42.fa_assembly.RAST.CDS.1274
   Rhea 16040; KEGG R01570; MetaNetX MNXR138868, MNXR104887

26. Cytidine:orthophosphate alpha-D-ribosyltransferase, EC 2.4.2.2
   Phosphate + Cytidine <-> Cytosine + Ribose 1-phosphate  (cytosol)
   Genes: bin42.fa_assembly.RAST.CDS.1274_mRNA and bin42.fa_assembly.RAST.CDS.1274
   KEGG R02296; MetaNetX MNXR103376

27. Cytidine ribohydrolase, EC 3.2.2.3, 3.2.2.8
   D-Ribose + Cytosine -> H2O + Cytidine  (cytosol)
   Rhea 27959, 27961; KEGG R02137; MetaNetX MNXR97040

28. GTP:cytidine 5'-phosphotransferase, EC 2.7.1.48, 2.7.1.-
   GTP + Cytidine -> GDP + CMP + H+  (cytosol)
   Genes: bin42.fa_assembly.RAST.CDS.143 and bin42.fa_assembly.RAST.CDS.143_mRNA
   Rhea 28165; KEGG R00517; MetaNetX MNXR97042

29. ATP:cytidine 5'-phosphotransferase, EC 2.7.1.213, 2.7.1.48, 2.7.1.-
   ATP + Cytidine -> ADP + CMP + H+  (cytosol)
   Genes: bin42.fa_assembly.RAST.CDS.143 and bin42.fa_assembly.RAST.CDS.143_mRNA
   Rhea 24677, 24675; KEGG R00513; MetaNetX MNXR97041

30. UTP:cytidine 5'-phosphotransferase, EC 2.7.1.48
   UTP + Cytidine -> UDP + CMP + H+  (cytosol)
   Genes: bin42.fa_assembly.RAST.CDS.143 and bin42.fa_assembly.RAST.CDS.143_mRNA
   KEGG R00516; MetaNetX MNXR105173

31. dATP:cytidine 5'-phosphotransferase, EC 2.7.1.48
   dATP + Cytidine <-> CMP + H+ + dADP  (cytosol)
   Genes: (bin42.fa_assembly.RAST.CDS.143 and bin42.fa_assembly.RAST.CDS.143_mRNA) or (bin42.fa_assembly.RAST.CDS.1126_mRNA and bin42.fa_assembly.RAST.CDS.1126)
   KEGG R01548; MetaNetX MNXR97172

32. Cytidine aminohydrolase, EC 3.5.4.5
   H2O + H+ + Cytidine -> NH3 + Uridine  (cytosol)
   Genes: bin42.fa_assembly.RAST.CDS.1244 and bin42.fa_assembly.RAST.CDS.1244_mRNA
   Rhea 16070, 16072; KEGG R01878; MetaNetX MNXR97039

33. GTP:uridine 5'-phosphotransferase, EC 2.7.1.48
   GTP + Uridine -> GDP + H+ + UMP  (cytosol)
   Genes: bin42.fa_assembly.RAST.CDS.143 and bin42.fa_assembly.RAST.CDS.143_mRNA
   Rhea 27653; KEGG R00968; MetaNetX MNXR105163

34. ATP:uridine 5'-phosphotransferase, EC 2.7.1.48
   ATP + Uridine -> ADP + H+ + UMP  (cytosol)
   Genes: bin42.fa_assembly.RAST.CDS.143 and bin42.fa_assembly.RAST.CDS.143_mRNA
   Rhea 16826, 16828; KEGG R00964; MetaNetX MNXR105162

35. 2'-Deoxyuridine 5'-monophosphate phosphohydrolase, EC 3.1.3.5
   H2O + dUMP -> Phosphate + Deoxyuridine  (cytosol)
   Genes: (bin42.fa_assembly.RAST.CDS.99 and bin42.fa_assembly.RAST.CDS.99_mRNA) or (bin42.fa_assembly.RAST.CDS.1596_mRNA and bin42.fa_assembly.RAST.CDS.1596)
   Rhea 29358; KEGG R02102; MetaNetX MNXR102028

36. RXN-8850, EC 2.1.1.148
   NADPH + H+ + 5-10-Methylenetetrahydrofolate + dUMP <-> NADP + Tetrahydrofolate + dTMP  (cytosol)
   Genes: bin42.fa_assembly.RAST.CDS.657_mRNA and bin42.fa_assembly.RAST.CDS.272_mRNA and bin42.fa_assembly.RAST.CDS.657 and bin42.fa_assembly.RAST.CDS.272
   KEGG R06613

37. Thymidylate 5'-phosphohydrolase, EC 3.1.3.5, 3.1.3.35
   H2O + dTMP -> Phosphate + Thymidine  (cytosol)
   Genes: (bin42.fa_assembly.RAST.CDS.99 and bin42.fa_assembly.RAST.CDS.99_mRNA) or (bin42.fa_assembly.RAST.CDS.1596_mRNA and bin42.fa_assembly.RAST.CDS.1596)
   Rhea 11083; KEGG R01569; MetaNetX MNXR102035

38. ATP:thymidine 5'-phosphotransferase, EC 2.7.1.21
   ATP + Thymidine -> ADP + H+ + dTMP  (cytosol)
   Genes: bin42.fa_assembly.RAST.CDS.348_mRNA and bin42.fa_assembly.RAST.CDS.348
   Rhea 19132, 19130; KEGG R01567; MetaNetX MNXR104885

39. dCMP aminohydrolase, EC 3.5.4.12
   H2O + H+ + dCMP -> NH3 + dUMP  (cytosol)
   Genes: bin42.fa_assembly.RAST.CDS.270
   Rhea 22925, 22927; KEGG R01663; MetaNetX MNXR97185

40. (S)-Dihydroorotate amidohydrolase, EC 3.5.2.3
   H2O + S-Dihydroorotate <-> H+ + N-Carbamoyl-L-aspartate  (cytosol)
   Genes: bin42.fa_assembly.RAST.CDS.1343 and bin42.fa_assembly.RAST.CDS.1343_mRNA
   Rhea 24299; KEGG R01993; MetaNetX MNXR97428

41. ATP:pseudouridine 5'-phosphotransferase, EC 2.7.1.83
   ATP + Pseudouridine -> ADP + H+ + Pseudouridine 5'-phosphate  (cytosol)
   Genes: bin42.fa_assembly.RAST.CDS.199 and bin42.fa_assembly.RAST.CDS.199_mRNA
   Rhea 22451, 22449; KEGG R03315; MetaNetX MNXR108088

42. Cytidine-5'-monophosphate phosphohydrolase, EC 3.1.3.5, 3.1.3.91
   H2O + CMP -> Phosphate + Cytidine  (cytosol)
   Genes: (bin42.fa_assembly.RAST.CDS.99 and bin42.fa_assembly.RAST.CDS.99_mRNA) or (bin42.fa_assembly.RAST.CDS.1596_mRNA and bin42.fa_assembly.RAST.CDS.1596)
   Rhea 29370, 29368; KEGG R00511; MetaNetX MNXR102034

43. P1,P4-bis(5'-uridyl)-tetraphosphate uridylohydrolase, EC 3.6.1.17
   H2O + UppppU -> UTP + H+ + UMP  (cytosol)
   Genes: bin42.fa_assembly.RAST.CDS.415 and bin42.fa_assembly.RAST.CDS.415_mRNA
   KEGG R00969; MetaNetX MNXR106766, MNXR141855

44. UTP:L-glutamine amido-ligase (ADP-forming), EC 6.3.4.2
   H2O + ATP + L-Glutamine + UTP -> ADP + Phosphate + L-Glutamate + CTP + 2 H+  (cytosol)
   Genes: bin42.fa_assembly.RAST.CDS.236_mRNA and bin42.fa_assembly.RAST.CDS.236 and bin42.fa_assembly.RAST.CDS.317_mRNA and bin42.fa_assembly.RAST.CDS.317 and bin42.fa_assembly.RAST.CDS.1544 and bin42.fa_assembly.RAST.CDS.1544_mRNA
   Rhea 26429, 26427; KEGG R00573; MetaNetX MNXR96945

45. 2'-Deoxyuridine 5'-triphosphate:oxydized-thioredoxin 2'-oxidoreductase, EC 1.17.4.2
   CTP + trdrd -> H2O + dCTP + trdox  (cytosol)
   Genes: bin42.fa_assembly.RAST.CDS.254 and bin42.fa_assembly.RAST.CDS.254_mRNA
   KEGG R02022; MetaNetX MNXR104076

46. NADPH:oxidized-thioredoxin oxidoreductase, EC 1.6.4.5, 1.8.1.9
   NADPH + H+ + trdox <-> NADP + trdrd  (cytosol)
   Genes: bin42.fa_assembly.RAST.CDS.389_mRNA and bin42.fa_assembly.RAST.CDS.389
   Rhea 20348; KEGG R02016; MetaNetX MNXR104766

47. 2'-Deoxyuridine 5'-triphosphate:oxydized-thioredoxin 2'-oxidoreductase, EC 1.17.4.2
   UTP + trdrd -> H2O + dUTP + trdox  (cytosol)
   Genes: bin42.fa_assembly.RAST.CDS.254 and bin42.fa_assembly.RAST.CDS.254_mRNA
   KEGG R02023; MetaNetX MNXR104079

48. dUTP nucleotidohydrolase, EC 3.6.1.19, 3.6.1.23
   H2O + dUTP -> PPi + 2 H+ + dUMP  (cytosol)
   Genes: bin42.fa_assembly.RAST.CDS.64 and bin42.fa_assembly.RAST.CDS.919_mRNA and bin42.fa_assembly.RAST.CDS.919 and bin42.fa_assembly.RAST.CDS.64_mRNA
   Rhea 10249, 10251; KEGG R02100; MetaNetX MNXR97822

49. UTP:ammonia ligase(ADP-forming), EC 6.3.4.2
   ATP + NH3 + UTP -> ADP + Phosphate + CTP + 2 H+  (cytosol)
   Genes: bin42.fa_assembly.RAST.CDS.236_mRNA and bin42.fa_assembly.RAST.CDS.236 and bin42.fa_assembly.RAST.CDS.317_mRNA and bin42.fa_assembly.RAST.CDS.317 and bin42.fa_assembly.RAST.CDS.1544 and bin42.fa_assembly.RAST.CDS.1544_mRNA
   Rhea 16598, 16600; KEGG R00571; MetaNetX MNXR96944

50. hydrogen-carbonate:L-glutamine amido-ligase (ADP-forming, carbamate-phosphorylating), EC 6.3.5.5
   H2O + 2 ATP + L-Glutamine + H2CO3 -> 2 ADP + Phosphate + L-Glutamate + 2 H+ + Carbamoylphosphate  (cytosol)
   Genes: bin42.fa_assembly.RAST.CDS.238 and bin42.fa_assembly.RAST.CDS.238_mRNA
   Rhea 18634, 18636; KEGG R00575; MetaNetX MNXR96485

51. Carbamoyl-phosphate:L-aspartate carbamoyltransferase, EC 2.1.3.2
   L-Aspartate + Carbamoylphosphate -> Phosphate + H+ + N-Carbamoyl-L-aspartate  (cytosol)
   Genes: (bin42.fa_assembly.RAST.CDS.1341_mRNA and bin42.fa_assembly.RAST.CDS.449_mRNA and bin42.fa_assembly.RAST.CDS.1341 and bin42.fa_assembly.RAST.CDS.449) or (bin42.fa_assembly.RAST.CDS.1342 and bin42.fa_assembly.RAST.CDS.450 and bin42.fa_assembly.RAST.CDS.1342_mRNA and bin42.fa_assembly.RAST.CDS.450_mRNA)
   Rhea 20016; KEGG R01397; MetaNetX MNXR96080

52. (S)-dihydroorotate:NAD+ oxidoreductase, EC 1.3.1.14, 1.3.3.2
   NAD + S-Dihydroorotate <-> NADH + H+ + Orotate  (cytosol)
   Genes: (bin42.fa_assembly.RAST.CDS.1345 and bin42.fa_assembly.RAST.CDS.1345_mRNA) or (bin42.fa_assembly.RAST.CDS.1346_mRNA and bin42.fa_assembly.RAST.CDS.268_mRNA and bin42.fa_assembly.RAST.CDS.268 and bin42.fa_assembly.RAST.CDS.1346)
   Rhea 13516; KEGG R01869; MetaNetX MNXR97424

53. Orotidine-5'-phosphate:diphosphate phospho-alpha-D-ribosyl-transferase, EC 2.4.2.10
   PRPP + Orotate -> PPi + H+ + Orotidylic acid  (cytosol)
   Genes: bin42.fa_assembly.RAST.CDS.269 and bin42.fa_assembly.RAST.CDS.269_mRNA
   Rhea 10383; KEGG R01870; MetaNetX MNXR102231

54. orotidine-5'-phosphate carboxy-lyase (UMP-forming), EC 4.1.1.23
   H+ + Orotidylic acid -> CO2 + UMP  (cytosol)
   Genes: bin42.fa_assembly.RAST.CDS.1344 and bin42.fa_assembly.RAST.CDS.1344_mRNA
   Rhea 11599, 11597; KEGG R00965; MetaNetX MNXR102190

55. ATP:UDP phosphotransferase, EC 2.7.4.6
   ATP + UDP -> ADP + UTP  (cytosol)
   Rhea 25101, 25099; KEGG R00156; MetaNetX MNXR101935

Subsystem: Pyrimidine metabolism